A KEGG organism pathway
Organism: kgo
The steps and any description are KEGG's general ones. This genome's genes are matched to them by orthology.

Reaction sequence 1 (genes listed for only part of it)
Step 1: CO2 + D-Ribulose 1,5-bisphosphate <=> 3-Phospho-D-glycerate. Reaction R00024. No gene is listed for this step.
Step 2: 3-Phospho-D-glycerate <=> 3-Phospho-D-glyceroyl phosphate. ATP + 3-Phospho-D-glycerate <=> ADP + 3-Phospho-D-glyceroyl phosphate (R01512, EC 2.7.2.3). Catalysed by phosphoglycerate kinase: pgk (CEW81_04230).
Step 3: 3-Phospho-D-glyceroyl phosphate <=> D-Glyceraldehyde 3-phosphate. D-Glyceraldehyde 3-phosphate + Orthophosphate + NAD+ <=> 3-Phospho-D-glyceroyl phosphate + NADH + H+ (R01061, EC 1.2.1.12). Catalysed by glyceraldehyde 3-phosphate dehydrogenase (phosphorylating): gap (CEW81_14375).
Step 4: D-Glyceraldehyde 3-phosphate <=> Glycerone phosphate (R01015, EC 5.3.1.1). Catalysed by triosephosphate isomerase (TIM): CEW81_00755.
Step 5: D-Glyceraldehyde 3-phosphate + Glycerone phosphate <=> D-Fructose 1,6-bisphosphate. D-Fructose 1,6-bisphosphate <=> Glycerone phosphate + D-Glyceraldehyde 3-phosphate (R01068, EC 4.1.2.13). Catalysed by fructose-bisphosphate aldolase, class I: CEW81_08565.
Step 6: D-Fructose 1,6-bisphosphate <=> D-Fructose 6-phosphate. D-Fructose 1,6-bisphosphate + H2O <=> D-Fructose 6-phosphate + Orthophosphate (R00762, EC 3.1.3.11). Catalysed by fructose-1,6-bisphosphatase I: CEW81_22140.
Step 7: D-Fructose 6-phosphate + D-Glyceraldehyde 3-phosphate <=> D-Erythrose 4-phosphate + D-Xylulose 5-phosphate (R01067, EC 2.2.1.1). Catalysed by transketolase: tkt (CEW81_04220), CEW81_16115, CEW81_16120.
Step 8: D-Erythrose 4-phosphate + Glycerone phosphate <=> Sedoheptulose 1,7-bisphosphate. Sedoheptulose 1,7-bisphosphate <=> Glycerone phosphate + D-Erythrose 4-phosphate (R01829, EC 4.1.2.13). Catalysed by fructose-bisphosphate aldolase, class I: CEW81_08565.
Step 9: From the product of step 7: D-Erythrose 4-phosphate + D-Fructose 6-phosphate <=> Sedoheptulose 7-phosphate + D-Glyceraldehyde 3-phosphate. Sedoheptulose 7-phosphate + D-Glyceraldehyde 3-phosphate <=> D-Erythrose 4-phosphate + D-Fructose 6-phosphate (R08575, EC 2.2.1.2). Catalysed by transaldolase: tal (CEW81_21050).
Step 10: From the product of step 8: Sedoheptulose 1,7-bisphosphate <=> Sedoheptulose 7-phosphate. Reaction R01845. No gene is listed for this step.
Step 11: Sedoheptulose 7-phosphate + D-Glyceraldehyde 3-phosphate <=> D-Ribose 5-phosphate + D-Xylulose 5-phosphate (R01641, EC 2.2.1.1). Catalysed by transketolase: tkt, CEW81_16115, CEW81_16120.
Step 12: D-Ribose 5-phosphate <=> D-Ribulose 5-phosphate (R01056, EC 5.3.1.6). Catalysed by ribose 5-phosphate isomerase A: CEW81_04260.
Step 13: From the product of step 11: D-Xylulose 5-phosphate <=> D-Ribulose 5-phosphate. Reaction R01529. No gene is listed for this step.
Step 14: D-Ribulose 5-phosphate <=> D-Ribulose 1,5-bisphosphate. Reaction R01523. No gene is listed for this step.

Reaction sequence 2 (genes listed for only part of it)
Step 1: trans-Cinnamate <=> cis-3-(3-Carboxyethenyl)-3,5-cyclohexadiene-1,2-diol. trans-Cinnamate + Oxygen + NADH + H+ <=> cis-3-(3-Carboxyethenyl)-3,5-cyclohexadiene-1,2-diol + NAD+ (R06783, EC 1.14.12.19). Catalysed by 3-phenylpropionate/trans-cinnamate dioxygenase subunit beta: CEW81_06275; 3-phenylpropionate/trans-cinnamate dioxygenase ferredoxin component: CEW81_06270.
Step 2: cis-3-(3-Carboxyethenyl)-3,5-cyclohexadiene-1,2-diol <=> trans-2,3-Dihydroxycinnamate. Reaction R06785. No gene is listed for this step.
Step 3: From the substrate of step 1: trans-Cinnamate => trans-3-Hydroxycinnamate. Reaction R06781. No gene is listed for this step.
Step 4: trans-3-Hydroxycinnamate <=> trans-2,3-Dihydroxycinnamate. trans-3-Hydroxycinnamate + Oxygen + NADH + H+ <=> trans-2,3-Dihydroxycinnamate + H2O + NAD+ (R06787, EC 1.14.13.127). Catalysed by 3-(3-hydroxy-phenyl)propionate hydroxylase: mhpA (CEW81_11370).
Step 5: trans-2,3-Dihydroxycinnamate <=> 2-Hydroxy-6-ketononatrienedioate. trans-2,3-Dihydroxycinnamate + Oxygen <=> 2-Hydroxy-6-ketononatrienedioate (R06788, EC 1.13.11.16). Catalysed by 2,3-dihydroxyphenylpropionate 1,2-dioxygenase: mhpB (CEW81_11375).
Step 6: 2-Hydroxy-6-ketononatrienedioate <=> 2-Hydroxy-2,4-pentadienoate. Reaction R06789. No gene is listed for this step.
Step 7: 2-Hydroxy-2,4-pentadienoate <=> 4-Hydroxy-2-oxopentanoate. 2-Hydroxy-2,4-pentadienoate + H2O <=> 4-Hydroxy-2-oxopentanoate (R02601, EC 4.2.1.80). Catalysed by 2-keto-4-pentenoate hydratase: CEW81_11385.
Step 8: 4-Hydroxy-2-oxopentanoate <=> Acetaldehyde. Reaction R00750. No gene is listed for this step.
Step 9: Acetaldehyde <=> Acetyl-CoA. Acetaldehyde + CoA + NAD+ <=> Acetyl-CoA + NADH + H+ (R00228, EC 1.2.1.10). Catalysed by acetaldehyde dehydrogenase (acetylating): CEW81_15410; acetaldehyde dehydrogenase: CEW81_11390.

Reaction sequence 3 (genes listed for only part of it)
Step 1: 3,4-Dihydroxyphenylacetate <=> 2-Hydroxy-5-carboxymethylmuconate semialdehyde. 3,4-Dihydroxyphenylacetate + Oxygen <=> 2-Hydroxy-5-carboxymethylmuconate semialdehyde (R03303, EC 1.13.11.15). Catalysed by 3,4-dihydroxyphenylacetate 2,3-dioxygenase: hpaD (CEW81_19510).
Step 2: 2-Hydroxy-5-carboxymethylmuconate semialdehyde <=> 5-Carboxymethyl-2-hydroxymuconate. 2-Hydroxy-5-carboxymethylmuconate semialdehyde + NAD+ + H2O <=> 5-Carboxymethyl-2-hydroxymuconate + NADH + H+ (R04418, EC 1.2.1.60). Catalysed by 5-carboxymethyl-2-hydroxymuconic-semialdehyde dehydrogenase: hpaE (CEW81_19515).
Step 3: 5-Carboxymethyl-2-hydroxymuconate <=> 5-Carboxy-2-oxohept-3-enedioate (R04379, EC 5.3.3.10). Catalysed by 5-carboxymethyl-2-hydroxymuconate isomerase: CEW81_19505.
Step 4: 5-Carboxy-2-oxohept-3-enedioate <=> 2-Hydroxyhepta-2,4-dienedioate. Reaction R04380. No gene is listed for this step.
Step 5: 2-Hydroxyhepta-2,4-dienedioate <=> 2-Oxohept-3-enedioate. Reaction R04134. No gene is listed for this step.

Reaction sequence 4 (genes listed for only part of it)
Step 1: Catechol <=> cis,cis-Muconate. Catechol + Oxygen <=> cis,cis-Muconate (R00817, EC 1.13.11.1). Catalysed by catechol 1,2-dioxygenase: catA (CEW81_10485).
Step 2: cis,cis-Muconate <=> (S)-5-Oxo-2,5-dihydrofuran-2-acetate. Reaction R06989. No gene is listed for this step.
Step 3: (S)-5-Oxo-2,5-dihydrofuran-2-acetate <=> 2-Oxo-2,3-dihydrofuran-5-acetate (R06990, EC 5.3.3.4). Catalysed by muconolactone D-isomerase: catC (CEW81_10480).
Step 4: 2-Oxo-2,3-dihydrofuran-5-acetate <=> 3-Oxoadipate. 2-Oxo-2,3-dihydrofuran-5-acetate + H2O <=> 3-Oxoadipate (R02991, EC 3.1.1.24). Catalysed by 3-oxoadipate enol-lactonase: pcaD (CEW81_12775).

Reaction sequence 5 (genes listed for only part of it)
Step 1: D-Galacturonate <=> D-Tagaturonate (R01983, EC 5.3.1.12). Catalysed by glucuronate isomerase: CEW81_03305.
Step 2: D-Tagaturonate <=> D-Altronate. D-Altronate + NAD+ <=> D-Tagaturonate + NADH + H+ (R02555, EC 1.1.1.58). Catalysed by tagaturonate reductase: CEW81_12050.
Step 3: D-Altronate <=> 2-Dehydro-3-deoxy-D-gluconate. Reaction R01540. No gene is listed for this step.
Step 4: 2-Dehydro-3-deoxy-D-gluconate <=> 2-Dehydro-3-deoxy-6-phospho-D-gluconate. ATP + 2-Dehydro-3-deoxy-D-gluconate <=> ADP + 2-Dehydro-3-deoxy-6-phospho-D-gluconate (R01541, EC 2.7.1.45). Catalysed by 2-dehydro-3-deoxygluconokinase: CEW81_01215.
Step 5: 2-Dehydro-3-deoxy-6-phospho-D-gluconate <=> Pyruvate + D-Glyceraldehyde 3-phosphate. Reaction R05605. No gene is listed for this step.

Reaction sequence 6 (genes listed for only part of it)
Step 1: Nitrate <=> Nitrite. Nitrite + Acceptor + H2O <=> Nitrate + Reduced acceptor (R00798, EC 1.7.99.-). Catalysed by nitrate reductase / nitrite oxidoreductase, alpha subunit: CEW81_11045, CEW81_12435; nitrate reductase / nitrite oxidoreductase, beta subunit: narH (CEW81_12440); nitrate reductase gamma subunit: narI (CEW81_11065), narI (CEW81_12450). Alternatively: Nitrate + Hydroquinone <=> Nitrite + Quinone + H2O (R09497, EC 1.7.5.1). Catalysed by nitrate reductase / nitrite oxidoreductase, alpha subunit: CEW81_11045, CEW81_12435; nitrate reductase / nitrite oxidoreductase, beta subunit: narH; nitrate reductase gamma subunit: narI.
Step 2: Nitrite <=> Ammonia. Reaction R00787 or R05712. No gene is listed for this step.

Further reactions
* Acetyl-CoA <=> Malonyl-CoA. ATP + Acetyl-CoA + HCO3- <=> ADP + Orthophosphate + Malonyl-CoA (R00742, EC 6.4.1.2). Catalysed by acetyl-CoA carboxylase, biotin carboxylase subunit: accC (CEW81_02535); acetyl-CoA carboxylase carboxyl transferase subunit alpha: accA (CEW81_20100).
* 3-Hydroxypropionyl-CoA <=> Propenoyl-CoA. 3-Hydroxypropionyl-CoA <=> Propenoyl-CoA + H2O (R03045, EC 4.2.1.17). Catalysed by enoyl-CoA hydratase: CEW81_12565; 3-hydroxyacyl-CoA dehydrogenase / enoyl-CoA hydratase / 3-hydroxybutyryl-CoA epimerase: fadJ (CEW81_07315).
* Succinate <=> Fumarate. Quinone + Succinate <=> Hydroquinone + Fumarate (R02164, EC 1.3.5.1). Catalysed by succinate dehydrogenase flavoprotein subunit: CEW81_17390; succinate dehydrogenase cytochrome b subunit: sdhC (CEW81_17400); succinate dehydrogenase membrane anchor subunit: sdhD (CEW81_17395); succinate dehydrogenase iron-sulfur subunit: CEW81_22585; succinate dehydrogenase subunit C: CEW81_22590; succinate dehydrogenase subunit D: CEW81_22595.
* Fumarate <=> (S)-Malate. (S)-Malate <=> Fumarate + H2O (R01082, EC 4.2.1.2). Catalysed by fumarate hydratase D: CEW81_13455; fumarate hydratase, class I: CEW81_12915.
* Crotonoyl-CoA <=> (S)-3-Hydroxybutanoyl-CoA. (S)-3-Hydroxybutanoyl-CoA <=> Crotonoyl-CoA + H2O (R03026, EC 4.2.1.17). Catalysed by enoyl-CoA hydratase: CEW81_12565; 3-hydroxyacyl-CoA dehydrogenase / enoyl-CoA hydratase / 3-hydroxybutyryl-CoA epimerase: fadJ.
* (S)-3-Hydroxybutanoyl-CoA <=> Acetoacetyl-CoA. (S)-3-Hydroxybutanoyl-CoA + NAD+ <=> Acetoacetyl-CoA + NADH + H+ (R01975, EC 1.1.1.35). Catalysed by 3-hydroxyacyl-CoA dehydrogenase / enoyl-CoA hydratase / 3-hydroxybutyryl-CoA epimerase: fadJ.
* Acetyl-CoA <=> Pyruvate. 2 Reduced ferredoxin + Acetyl-CoA + CO2 + 2 H+ <=> 2 Oxidized ferredoxin + Pyruvate + CoA (R01196, EC 1.2.7.1). Catalysed by pyruvate-ferredoxin/flavodoxin oxidoreductase: nifJ (CEW81_13380).
* Acetyl-CoA <=> Pyruvate. Pyruvate + CoA + Oxidized flavodoxin <=> Acetyl-CoA + CO2 + Reduced flavodoxin (R10866, EC 1.2.8.1). Catalysed by pyruvate-ferredoxin/flavodoxin oxidoreductase: nifJ.
* Isocitrate <=> cis-Aconitate. Isocitrate <=> cis-Aconitate + H2O (R01900, EC 4.2.1.3). Catalysed by aconitate hydratase 2 / 2-methylisocitrate dehydratase: acnB (CEW81_20455).
* cis-Aconitate <=> Citrate. Citrate <=> cis-Aconitate + H2O (R01325, EC 4.2.1.3). Catalysed by aconitate hydratase 2 / 2-methylisocitrate dehydratase: acnB.
* 2-Oxoglutarate <=> L-Glutamate. L-Glutamate + NADP+ + H2O <=> 2-Oxoglutarate + Ammonia + NADPH + H+ (R00248, EC 1.4.1.4). Catalysed by glutamate dehydrogenase (NADP+): CEW81_14305.
* Delta1-Piperideine-2-carboxylate <=> L-Pipecolate. L-Pipecolate + NADP+ <=> Delta1-Piperideine-2-carboxylate + NADPH + H+ (R02203, EC 1.5.1.21). Catalysed by delta1-piperideine-2-carboxylate reductase: CEW81_21480.
* Hydroxypyruvate <=> D-Glycerate. D-Glycerate + NAD+ <=> Hydroxypyruvate + NADH + H+ (R01388, EC 1.1.1.81). Catalysed by glyoxylate/hydroxypyruvate/2-ketogluconate reductase: CEW81_01205.
* 2-Phospho-D-glycerate <=> Phosphoenolpyruvate. 2-Phospho-D-glycerate <=> Phosphoenolpyruvate + H2O (R00658, EC 4.2.1.11). Catalysed by enolase 1/2/3: CEW81_05050.
* D-Glucono-1,5-lactone 6-phosphate <=> 6-Phospho-D-gluconate. D-Glucono-1,5-lactone 6-phosphate + H2O <=> 6-Phospho-D-gluconate (R02035, EC 3.1.1.31). Catalysed by 6-phosphogluconolactonase: CEW81_17155, CEW81_22070.
* alpha-D-Glucose 6-phosphate <=> beta-D-Glucose 6-phosphate (R02739, EC 5.1.3.15). Catalysed by glucose-6-phosphate 1-epimerase: CEW81_14380.
* Phenylacetyl-CoA <=> 2-(1,2-Epoxy-1,2-dihydrophenyl)acetyl-CoA. Phenylacetyl-CoA + Oxygen + NADPH + H+ <=> 2-(1,2-Epoxy-1,2-dihydrophenyl)acetyl-CoA + H2O + NADP+ (R09838, EC 1.14.13.149). Catalysed by ring-1,2-phenylacetyl-CoA epoxidase subunit PaaB: CEW81_12585; ring-1,2-phenylacetyl-CoA epoxidase subunit PaaC: paaI (CEW81_12580).
* 5-Carboxy-2-pentenoyl-CoA <=> (3S)-3-Hydroxyadipyl-CoA. 5-Carboxy-2-pentenoyl-CoA + H2O <=> (3S)-3-Hydroxyadipyl-CoA (R06942, EC 4.2.1.17). Catalysed by enoyl-CoA hydratase: CEW81_12565; 3-hydroxyacyl-CoA dehydrogenase / enoyl-CoA hydratase / 3-hydroxybutyryl-CoA epimerase: fadJ.
* (3S)-3-Hydroxyadipyl-CoA <=> 3-Oxoadipyl-CoA. (3S)-3-Hydroxyadipyl-CoA + NAD+ <=> 3-Oxoadipyl-CoA + NADH + H+ (R06941, EC 1.1.1.35). Catalysed by 3-hydroxyacyl-CoA dehydrogenase / enoyl-CoA hydratase / 3-hydroxybutyryl-CoA epimerase: fadJ.
* Acetyl phosphate <=> Acetyl-CoA. Acetyl-CoA + Orthophosphate <=> CoA + Acetyl phosphate (R00230, EC 2.3.1.8). Catalysed by phosphate acetyltransferase: CEW81_07595; putative phosphotransacetylase: CEW81_15440.
* L-Aspartate <=> 4-Phospho-L-aspartate. ATP + L-Aspartate <=> ADP + 4-Phospho-L-aspartate (R00480, EC 2.7.2.4). Catalysed by aspartate kinase: CEW81_10885, CEW81_23285.
* L-Aspartate 4-semialdehyde <=> L-2,4-Diaminobutanoate. L-Glutamate + L-Aspartate 4-semialdehyde <=> 2-Oxoglutarate + L-2,4-Diaminobutanoate (R06977, EC 2.6.1.76). Catalysed by diaminobutyrate-2-oxoglutarate transaminase: CEW81_10890.
* Ascorbate <=> L-Ascorbate 6-phosphate. Protein N(pi)-phospho-L-histidine + Ascorbate <=> Protein histidine + L-Ascorbate 6-phosphate (R07671, EC 2.7.1.194). Catalysed by ascorbate PTS system EIIA or EIIAB component: CEW81_22380; ascorbate PTS system EIIB component: CEW81_07575, CEW81_16105, CEW81_22385.
* 3-Dehydro-L-gulonate 6-phosphate <=> L-Xylulose 5-phosphate. 3-Dehydro-L-gulonate 6-phosphate + H+ <=> L-Xylulose 5-phosphate + CO2 (R07125, EC 4.1.1.85). Catalysed by 3-dehydro-L-gulonate-6-phosphate decarboxylase: ulaD (CEW81_22375).
* L-Ribulose 5-phosphate <=> D-Xylulose 5-phosphate (R05850, EC 5.1.3.4). Catalysed by L-ribulose-5-phosphate 4-epimerase: araD (CEW81_20795).
* Oxaloacetate <=> Phosphoenolpyruvate. ATP + Oxaloacetate <=> ADP + Phosphoenolpyruvate + CO2 (R00341, EC 4.1.1.49). Catalysed by phosphoenolpyruvate carboxykinase (ATP): pckA (CEW81_01895).
* Adenylyl sulfate <=> 3'-Phosphoadenylyl sulfate. ATP + Adenylyl sulfate <=> ADP + 3'-Phosphoadenylyl sulfate (R00509, EC 2.7.1.25). Catalysed by adenylylsulfate kinase: cysC (CEW81_05110).
* (Z)-But-2-ene-1,2,3-tricarboxylate <=> (2S,3R)-3-Hydroxybutane-1,2,3-tricarboxylate. (2S,3R)-3-Hydroxybutane-1,2,3-tricarboxylate <=> (Z)-But-2-ene-1,2,3-tricarboxylate + H2O (R04425, EC 4.2.1.99). Catalysed by aconitate hydratase 2 / 2-methylisocitrate dehydratase: acnB.
* (S)-Malate <=> Oxaloacetate. (S)-Malate + Quinone <=> Oxaloacetate + Hydroquinone (R00361, EC 1.1.5.4). Catalysed by malate dehydrogenase (quinone): mqo (CEW81_04565).
* Glycolate <=> Glyoxylate. Glycolate + NADP+ <=> Glyoxylate + NADPH + H+ (R00465, EC 1.1.1.79). Catalysed by glyoxylate/hydroxypyruvate/2-ketogluconate reductase: CEW81_01205.
* (S)-Malate <=> Glyoxylate. (S)-Malate + CoA <=> Acetyl-CoA + H2O + Glyoxylate (R00472, EC 2.3.3.9). Catalysed by malate synthase: CEW81_23345.
* Pyruvate <=> Phosphoenolpyruvate. ATP + Pyruvate <=> ADP + Phosphoenolpyruvate (R00200, EC 2.7.1.40). Catalysed by pyruvate kinase: CEW81_13460.
* Pyruvate <=> Acetyl-CoA. Pyruvate + CoA + NAD+ <=> Acetyl-CoA + CO2 + NADH + H+ (R00209, EC 1.2.1.104). Catalysed by dihydrolipoyl dehydrogenase: lpdA (CEW81_20475).
* Pyruvate <=> Acetyl-CoA. Acetyl-CoA + Formate <=> CoA + Pyruvate (R00212, EC 2.3.1.54). Catalysed by formate C-acetyltransferase: pflB (CEW81_16090).
* Pyruvate + Succinate semialdehyde <=> 2,4-Dihydroxyhept-2-enedioate. Succinate semialdehyde + Pyruvate <=> 2,4-Dihydroxyhept-2-enedioate (R01647, EC 4.1.2.52). Catalysed by 4-hydroxy-2-oxoheptanedioate aldolase: hpaI (CEW81_19495).
* 4-Methylcatechol <=> 3-Methyl-cis,cis-hexadienedioate. 4-Methylcatechol + Oxygen <=> 3-Methyl-cis,cis-hexadienedioate (R05299, EC 1.13.11.1). Catalysed by catechol 1,2-dioxygenase: catA.
* 2-Oxoglutarate <=> Succinyl-CoA. 2-Oxoglutarate + CoA + NAD+ <=> Succinyl-CoA + CO2 + NADH + H+ (R08549, EC 1.2.1.105). Catalysed by dihydrolipoyl dehydrogenase: lpdA.
* L-Glutamate <=> L-Glutamyl-tRNA(Glu). tRNA(Glu) + L-Glutamate + ATP <=> L-Glutamyl-tRNA(Glu) + Diphosphate + AMP (R05578, EC 6.1.1.17). Catalysed by glutamyl-tRNA synthetase: CEW81_06985.
* 5-Aminolevulinate <=> Porphobilinogen. 2 5-Aminolevulinate <=> Porphobilinogen + 2 H2O (R00036, EC 4.2.1.24). Catalysed by porphobilinogen synthase: CEW81_19260.
* Glycerone phosphate <=> Methylglyoxal. Glycerone phosphate <=> Methylglyoxal + Orthophosphate (R01016, EC 4.2.3.3). Catalysed by methylglyoxal synthase: mgsA (CEW81_15825).
* D-Ribose 5-phosphate <=> 5-Phospho-alpha-D-ribose 1-diphosphate. ATP + D-Ribose 5-phosphate <=> AMP + 5-Phospho-alpha-D-ribose 1-diphosphate (R01049, EC 2.7.6.1). Catalysed by ribose-phosphate pyrophosphokinase: CEW81_10905.
* Hydrogen sulfide + O-Acetyl-L-serine <=> Acetate + L-Cysteine. O-Acetyl-L-serine + Hydrogen sulfide <=> L-Cysteine + Acetate (R00897, EC 2.5.1.47). Catalysed by cysteine synthase: cysK (CEW81_06905), CEW81_18825.
* 2-Phospho-D-glycerate <=> 3-Phospho-D-glycerate (R01518, EC 5.4.2.11). Catalysed by 2,3-bisphosphoglycerate-dependent phosphoglycerate mutase: gpmA (CEW81_17215).
* 4-Hydroxybenzoate <=> Phenol. 4-Hydroxybenzoate <=> Phenol + CO2 (R01238, EC 4.1.1.61). Catalysed by flavin prenyltransferase: CEW81_05165, CEW81_07495; vanillate/4-hydroxybenzoate decarboxylase subunit D: CEW81_05175.
* Formate <=> CO2. Formate + NAD+ <=> H+ + CO2 + NADH (R00519, EC 1.17.1.9). Catalysed by formate dehydrogenase major subunit: fdnG (CEW81_24605); formate dehydrogenase subunit gamma: CEW81_24615.
* D-Gluconic acid <=> 2-Keto-D-gluconic acid. D-Gluconic acid + NADP+ <=> 2-Keto-D-gluconic acid + NADPH + H+ (R01739, EC 1.1.1.215). Catalysed by glyoxylate/hydroxypyruvate/2-ketogluconate reductase: CEW81_01205.
* 2-Dehydro-3-deoxy-D-gluconate <=> (4S)-4,6-Dihydroxy-2,5-dioxohexanoate. 2-Dehydro-3-deoxy-D-gluconate + NAD+ <=> (4S)-4,6-Dihydroxy-2,5-dioxohexanoate + NADH + H+ (R01542, EC 1.1.1.127). Catalysed by 2-dehydro-3-deoxy-D-gluconate 5-dehydrogenase: kduD (CEW81_04610).
* L-Aspartate 4-semialdehyde <=> (2S,4S)-4-Hydroxy-2,3,4,5-tetrahydrodipicolinate. L-Aspartate 4-semialdehyde + Pyruvate <=> (2S,4S)-4-Hydroxy-2,3,4,5-tetrahydrodipicolinate + H2O (R10147, EC 4.3.3.7). Catalysed by 4-hydroxy-tetrahydrodipicolinate synthase: CEW81_06730.
* 2-Oxohept-3-enedioate <=> 2,4-Dihydroxyhept-2-enedioate. 2-Oxohept-3-enedioate + H2O <=> 2,4-Dihydroxyhept-2-enedioate (R04132, EC 4.2.1.-). Catalysed by 2-oxo-hept-3-ene-1,7-dioate hydratase: hpaH (CEW81_19500).
* 3-Hydroxypimeloyl-CoA <=> 3-Oxopimeloyl-CoA. 3-Hydroxypimeloyl-CoA + NAD+ <=> 3-Oxopimeloyl-CoA + NADH + H+ (R05305, EC 1.1.1.35). Catalysed by 3-hydroxyacyl-CoA dehydrogenase / enoyl-CoA hydratase / 3-hydroxybutyryl-CoA epimerase: fadJ.
* 5-Hydroxyisourate <=> 5-Hydroxy-2-oxo-4-ureido-2,5-dihydro-1H-imidazole-5-carboxylate. 5-Hydroxyisourate + H2O <=> 5-Hydroxy-2-oxo-4-ureido-2,5-dihydro-1H-imidazole-5-carboxylate (R06601, EC 3.5.2.17). Catalysed by 5-hydroxyisourate hydrolase: uraH (CEW81_10035).
* 5-Hydroxy-2-oxo-4-ureido-2,5-dihydro-1H-imidazole-5-carboxylate <=> (S)-Allantoin. 5-Hydroxy-2-oxo-4-ureido-2,5-dihydro-1H-imidazole-5-carboxylate <=> (S)-Allantoin + CO2 (R06604, EC 4.1.1.97). Catalysed by 2-oxo-4-hydroxy-4-carboxy-5-ureidoimidazoline decarboxylase: uraD (CEW81_10645).
* Ammonia <=> L-Glutamine. ATP + L-Glutamate + Ammonia <=> ADP + Orthophosphate + L-Glutamine (R00253, EC 6.3.1.2). Catalysed by glutamine synthetase: glnA (CEW81_24665).
* O-Succinyl-L-homoserine + Hydrogen sulfide <=> L-Homocysteine + Succinate (R01288, EC 2.5.1.48). Catalysed by cystathionine gamma-synthase: CEW81_24350.
* 3-Oxoadipate <=> 3-Oxoadipyl-CoA. Succinyl-CoA + 3-Oxoadipate <=> Succinate + 3-Oxoadipyl-CoA (R02990, EC 2.8.3.6). Catalysed by 3-oxoadipate CoA-transferase, alpha subunit: CEW81_12795; 3-oxoadipate CoA-transferase, beta subunit: CEW81_12790.
* Thiosulfate <=> Sulfite. Thiosulfate + Cyanide ion <=> Sulfite + Thiocyanate (R01931, EC 2.8.1.1). Catalysed by thiosulfate sulfurtransferase: CEW81_13215.
* Carbamoyl phosphate <=> Ammonia + CO2. ATP + Ammonia + HCO3- <=> ADP + Carbamoyl phosphate + H2O (R00150, EC 2.7.2.2). Catalysed by carbamate kinase: arcC (CEW81_12170).
* O-Phospho-L-serine <=> L-Serine. O-Phospho-L-serine + H2O <=> L-Serine + Orthophosphate (R00582, EC 3.1.3.3). Catalysed by phosphoserine phosphatase: serB (CEW81_21205).
* (R)-Lactate <=> Pyruvate. (R)-Lactate + NAD+ <=> Pyruvate + NADH + H+ (R00704, EC 1.1.1.28). Catalysed by D-lactate dehydrogenase: CEW81_13365.
* Ethanol <=> Acetaldehyde. Ethanol + NAD+ <=> Acetaldehyde + NADH + H+ (R00754, EC 1.1.1.1). Catalysed by alcohol dehydrogenase, propanol-preferring: CEW81_12360.
* D-Fructose 1-phosphate <=> Glycerone phosphate. D-Fructose 1-phosphate <=> Glycerone phosphate + D-Glyceraldehyde (R02568, EC 4.1.2.13). Catalysed by fructose-bisphosphate aldolase, class I: CEW81_08565.
* alpha-D-Glucose <=> beta-D-Glucose (R01602, EC 5.1.3.3). Catalysed by aldose 1-epimerase: galM (CEW81_17210).
* beta-D-Glucose <=> beta-D-Glucose 6-phosphate. ATP + beta-D-Glucose <=> ADP + beta-D-Glucose 6-phosphate (R01600, EC 2.7.1.2). Catalysed by glucokinase: CEW81_07065.
* alpha-D-Glucose <=> alpha-D-Glucose 6-phosphate. ATP + alpha-D-Glucose <=> ADP + alpha-D-Glucose 6-phosphate (R01786, EC 2.7.1.2). Catalysed by glucokinase: CEW81_07065.
* Butanal <=> Butanoyl-CoA. Butanal + CoA + NAD+ <=> Butanoyl-CoA + NADH + H+ (R01172, EC 1.2.1.10). Catalysed by acetaldehyde dehydrogenase (acetylating): CEW81_15410; acetaldehyde dehydrogenase: CEW81_11390.
* Butanoyl-CoA <=> Crotonoyl-CoA. Butanoyl-CoA + NAD+ <=> Crotonoyl-CoA + NADH + H+ (R01171, EC 1.3.1.44). Catalysed by enoyl-[acyl-carrier protein] reductase / trans-2-enoyl-CoA reductase (NAD+): CEW81_24055.
* Benzoyl phosphate <=> Benzoate. Benzoyl phosphate + H2O <=> Benzoate + Orthophosphate (R01421, EC 3.6.1.7). Catalysed by acylphosphatase: CEW81_15795.
* D-Glucuronate <=> D-Fructuronate (R01482, EC 5.3.1.12). Catalysed by glucuronate isomerase: CEW81_03305.
* Pyridoxamine <=> Pyridoxal. Pyridoxamine + H2O + Oxygen <=> Pyridoxal + Ammonia + Hydrogen peroxide (R01710, EC 1.4.3.5). Catalysed by pyridoxamine 5'-phosphate oxidase: pdxH (CEW81_13060).
* Pyridoxine <=> Pyridoxal. Pyridoxine + Oxygen <=> Pyridoxal + Hydrogen peroxide (R01711, EC 1.4.3.5). Catalysed by pyridoxamine 5'-phosphate oxidase: pdxH.
* L-Homoserine <=> O-Phospho-L-homoserine. ATP + L-Homoserine <=> ADP + O-Phospho-L-homoserine (R01771, EC 2.7.1.39). Catalysed by homoserine kinase: CEW81_21075.
* O-Phospho-L-homoserine <=> L-Threonine. O-Phospho-L-homoserine + H2O <=> L-Threonine + Orthophosphate (R01466, EC 4.2.3.1). Catalysed by threonine synthase: CEW81_21070.
* Pectin <=> Pectate. Pectin + n H2O <=> n Methanol + Pectate (R02362, EC 3.1.1.11). Catalysed by pectinesterase: CEW81_17150.
* 4-(4-Deoxy-alpha-D-gluc-4-enuronosyl)-D-galacturonate <=> 5-Dehydro-4-deoxy-D-glucuronate. 4-(4-Deoxy-alpha-D-gluc-4-enuronosyl)-D-galacturonate <=> 2 5-Dehydro-4-deoxy-D-glucuronate (R04382, EC 4.2.2.6). Catalysed by oligogalacturonide lyase: CEW81_04600, CEW81_13850.
* (S)-Lactate <=> Pyruvate. (S)-Lactate + NAD+ <=> Pyruvate + NADH + H+ (R00703, EC 1.1.1.27). Catalysed by L-lactate dehydrogenase: CEW81_12010.
* D-Mannonate <=> D-Fructuronate. D-Mannonate + NAD+ <=> D-Fructuronate + NADH + H+ (R02454, EC 1.1.1.57). Catalysed by fructuronate reductase: CEW81_11875.
* 4-Hydroxyphenylacetate <=> 3,4-Dihydroxyphenylacetate. 4-Hydroxyphenylacetate + Oxygen + NADH + H+ <=> 3,4-Dihydroxyphenylacetate + NAD+ + H2O (R02698, EC 1.14.14.9). Catalysed by flavin reductase (NADH): hpaC (CEW81_19470).
* D-Fructose <=> D-Fructose 1-phosphate. Protein N(pi)-phospho-L-histidine + D-Fructose <=> Protein histidine + D-Fructose 1-phosphate (R03232, EC 2.7.1.202). Catalysed by fructose PTS system EIIBC or EIIC component: CEW81_08220, CEW81_16535.
* 2-Carboxy-2,5-dihydro-5-oxofuran-2-acetate <=> 2-Oxo-2,3-dihydrofuran-5-acetate. 2-Carboxy-2,5-dihydro-5-oxofuran-2-acetate <=> 2-Oxo-2,3-dihydrofuran-5-acetate + CO2 (R03470, EC 4.1.1.44). Catalysed by 4-carboxymuconolactone decarboxylase: pcaC (CEW81_12770), CEW81_24340.
* (2E)-5-Methylhexa-2,4-dienoyl-CoA <=> 3-Hydroxy-5-methylhex-4-enoyl-CoA. (2E)-5-Methylhexa-2,4-dienoyl-CoA + H2O <=> 3-Hydroxy-5-methylhex-4-enoyl-CoA (R08093, EC 4.2.1.17). Catalysed by enoyl-CoA hydratase: CEW81_12565; 3-hydroxyacyl-CoA dehydrogenase / enoyl-CoA hydratase / 3-hydroxybutyryl-CoA epimerase: fadJ.
* 3-Hydroxy-5-methylhex-4-enoyl-CoA <=> 5-Methyl-3-oxo-4-hexenoyl-CoA. 3-Hydroxy-5-methylhex-4-enoyl-CoA + NAD+ <=> 5-Methyl-3-oxo-4-hexenoyl-CoA + NADH + H+ (R08094, EC 1.1.1.35). Catalysed by 3-hydroxyacyl-CoA dehydrogenase / enoyl-CoA hydratase / 3-hydroxybutyryl-CoA epimerase: fadJ.
* Protoanemonin <=> cis-Acetylacrylate. Protoanemonin + H2O <=> cis-Acetylacrylate (R05510, EC 3.1.1.45). Catalysed by carboxymethylenebutenolidase: CEW81_23740.
* 2,3,4,5-Tetrahydrodipicolinate <=> N-Succinyl-2-L-amino-6-oxoheptanedioate. Succinyl-CoA + 2,3,4,5-Tetrahydrodipicolinate + H2O <=> CoA + N-Succinyl-2-L-amino-6-oxoheptanedioate (R04365, EC 2.3.1.117). Catalysed by 2,3,4,5-tetrahydropyridine-2,6-dicarboxylate N-succinyltransferase: dapD (CEW81_20205).
* cis-4-Carboxymethylenebut-2-en-4-olide <=> 2-Maleylacetate. cis-4-Carboxymethylenebut-2-en-4-olide + H2O <=> 2-Maleylacetate (R03893, EC 3.1.1.45). Catalysed by carboxymethylenebutenolidase: CEW81_23740.
* trans-3-Chloro-2-propene-1-ol <=> trans-3-Chloroallyl aldehyde. trans-3-Chloro-2-propene-1-ol + NAD+ <=> trans-3-Chloroallyl aldehyde + NADH + H+ (R05233, EC 1.1.1.1). Catalysed by alcohol dehydrogenase, propanol-preferring: CEW81_12360.
* cis-3-Chloro-2-propene-1-ol <=> cis-3-Chloroallyl aldehyde. cis-3-Chloro-2-propene-1-ol + NAD+ <=> cis-3-Chloroallyl aldehyde + NADH + H+ (R05234, EC 1.1.1.1). Catalysed by alcohol dehydrogenase, propanol-preferring: CEW81_12360.
* 3-(2,3-Dihydroxyphenyl)propanoate <=> 2-Hydroxy-6-oxonona-2,4-diene-1,9-dioate. 3-(2,3-Dihydroxyphenyl)propanoate + Oxygen <=> 2-Hydroxy-6-oxonona-2,4-diene-1,9-dioate (R04376, EC 1.13.11.16). Catalysed by 2,3-dihydroxyphenylpropionate 1,2-dioxygenase: mhpB.
* 3-(3-Hydroxyphenyl)propanoic acid <=> 3-(2,3-Dihydroxyphenyl)propanoate. 3-(3-Hydroxyphenyl)propanoic acid + Oxygen + NADH + H+ <=> 3-(2,3-Dihydroxyphenyl)propanoate + H2O + NAD+ (R06786, EC 1.14.13.127). Catalysed by 3-(3-hydroxy-phenyl)propionate hydroxylase: mhpA.
* Phenylpropanoate <=> cis-3-(Carboxy-ethyl)-3,5-cyclo-hexadiene-1,2-diol. Phenylpropanoate + Oxygen + NADH + H+ <=> cis-3-(Carboxy-ethyl)-3,5-cyclo-hexadiene-1,2-diol + NAD+ (R06782, EC 1.14.12.19). Catalysed by 3-phenylpropionate/trans-cinnamate dioxygenase subunit beta: CEW81_06275; 3-phenylpropionate/trans-cinnamate dioxygenase ferredoxin component: CEW81_06270.
* 4-Chlorocatechol <=> 3-Chloro-cis,cis-muconate. 4-Chlorocatechol + Oxygen <=> 3-Chloro-cis,cis-muconate (R04258, EC 1.13.11.1). Catalysed by catechol 1,2-dioxygenase: catA.
* cis-2-Chloro-4-carboxymethylenebut-2-en-1,4-olide <=> 2-Chloromaleylacetate. cis-2-Chloro-4-carboxymethylenebut-2-en-1,4-olide + H2O <=> 2-Chloromaleylacetate (R05511, EC 3.1.1.45). Catalysed by carboxymethylenebutenolidase: CEW81_23740.
* trans-4-Carboxymethylenebut-2-en-4-olide <=> 2-Maleylacetate. trans-4-Carboxymethylenebut-2-en-4-olide + H2O <=> 2-Maleylacetate (R06838, EC 3.1.1.45). Catalysed by carboxymethylenebutenolidase: CEW81_23740.
* D-Mannonate <=> 2-Dehydro-3-deoxy-D-gluconate. D-Mannonate <=> 2-Dehydro-3-deoxy-D-gluconate + H2O (R05606, EC 4.2.1.8). Catalysed by mannonate dehydratase: uxuA (CEW81_08190).
* 2,5-Dichloro-carboxymethylenebut-2-en-4-olide <=> 2,5-Dichloro-4-oxohex-2-enedioate. 2,5-Dichloro-carboxymethylenebut-2-en-4-olide + H2O <=> 2,5-Dichloro-4-oxohex-2-enedioate (R06835, EC 3.1.1.45). Catalysed by carboxymethylenebutenolidase: CEW81_23740.
* 1-Hydroxymethylnaphthalene <=> 1-Naphthaldehyde. 1-Hydroxymethylnaphthalene + NAD+ <=> 1-Naphthaldehyde + NADH + H+ (R06917, EC 1.1.1.1). Catalysed by alcohol dehydrogenase, propanol-preferring: CEW81_12360.
* (2-Naphthyl)methanol <=> 2-Naphthaldehyde. (2-Naphthyl)methanol + NAD+ <=> 2-Naphthaldehyde + NADH + H+ (R06927, EC 1.1.1.1). Catalysed by alcohol dehydrogenase, propanol-preferring: CEW81_12360.
* Trinitrotoluene <=> 4-Hydroxylamino-2,6-dinitrotoluene. Trinitrotoluene + 2 NADPH + 2 H+ <=> 4-Hydroxylamino-2,6-dinitrotoluene + 2 NADP+ + H2O (R08014, EC 1.-.-.-). Catalysed by nitroreductase: CEW81_16425; nitroreductase / dihydropteridine reductase: CEW81_18080; N-ethylmaleimide reductase: CEW81_00630.
* Trinitrotoluene <=> 4-Hydroxylamino-2,6-dinitrotoluene. Trinitrotoluene + 2 NADH + 2 H+ <=> 4-Hydroxylamino-2,6-dinitrotoluene + 2 NAD+ + H2O (R08017, EC 1.-.-.-). Catalysed by nitroreductase: CEW81_16425; nitroreductase / dihydropteridine reductase: CEW81_18080; N-ethylmaleimide reductase: CEW81_00630.
* Trinitrotoluene <=> 2-Hydroxylamino-4,6-dinitrotoluene. Trinitrotoluene + 2 NADH + 2 H+ <=> 2-Hydroxylamino-4,6-dinitrotoluene + 2 NAD+ + H2O (R08042, EC 1.-.-.-). Catalysed by nitroreductase: CEW81_16425; nitroreductase / dihydropteridine reductase: CEW81_18080; N-ethylmaleimide reductase: CEW81_00630.
* 3-Fluorocatechol <=> 2-Fluoro-cis,cis-muconate. 3-Fluorocatechol + Oxygen <=> 2-Fluoro-cis,cis-muconate (R08114, EC 1.13.11.1). Catalysed by catechol 1,2-dioxygenase: catA.
* 5-Fluoromuconolactone <=> 2-Maleylacetate. 5-Fluoromuconolactone + H2O <=> 2-Maleylacetate + Hydrofluoric acid (R08120, EC 3.1.1.45). Catalysed by carboxymethylenebutenolidase: CEW81_23740.
* 4-Fluorocatechol <=> 3-Fluoro-cis,cis-muconate. 4-Fluorocatechol + Oxygen <=> 3-Fluoro-cis,cis-muconate (R08115, EC 1.13.11.1). Catalysed by catechol 1,2-dioxygenase: catA.
* 4-Fluoromuconolactone <=> 2-Maleylacetate. 4-Fluoromuconolactone + H2O <=> 2-Maleylacetate + Hydrofluoric acid (R08121, EC 3.1.1.45). Catalysed by carboxymethylenebutenolidase: CEW81_23740.
* Tetrachlorocatechol <=> Tetrachloro-cis,cis-muconate. Tetrachlorocatechol + Oxygen <=> Tetrachloro-cis,cis-muconate (R09134, EC 1.13.11.1). Catalysed by catechol 1,2-dioxygenase: catA.
* 2,3,5-Trichlorodienelactone <=> 2,3,5-Trichloromaleylacetate. 2,3,5-Trichlorodienelactone + H2O <=> 2,3,5-Trichloromaleylacetate (R09136, EC 3.1.1.45). Catalysed by carboxymethylenebutenolidase: CEW81_23740.
* 3-Chloro-2-methyldienelactone <=> 3-Chloro-2-methylmaleylacetate. 3-Chloro-2-methyldienelactone + H2O <=> 3-Chloro-2-methylmaleylacetate (R09220, EC 3.1.1.45). Catalysed by carboxymethylenebutenolidase: CEW81_23740.
* 2-Chloro-5-methyl-cis-dienelactone <=> 2-Chloro-5-methylmaleylacetate. 2-Chloro-5-methyl-cis-dienelactone + H2O <=> 2-Chloro-5-methylmaleylacetate (R09222, EC 3.1.1.45). Catalysed by carboxymethylenebutenolidase: CEW81_23740.
* Methanesulfonic acid <=> Sulfite. Methanesulfonic acid + Reduced FMN + Oxygen <=> FMN + Sulfite + H2O + Formaldehyde (R10206, EC 1.14.14.34, 1.14.14.5). Catalysed by FMN reductase: CEW81_15930.

Other genes on the map
* CEW81_09150: pentaheme c-type cytochrome TorC [K03532]
* CEW81_09160: molecular chaperone TorD [K03533]
* CEW81_04650: cupin [K26933; EC 4.2.99.25]

The pathway described above: Microbial metabolism in diverse environments - kgo
KEGG pathway kgo01120
Class: Pathway map
